Folate transport and metabolism - Staphylococcus aureus subsp. aureus ECT-R 2 (MSSA)
KEGG pathway suc04981
Organism: Staphylococcus aureus subsp. aureus ECT-R 2 (MSSA) (Prokaryotes > Bacteria > Bacilli > Staphylococcus)
The steps and any description are KEGG's general ones. This genome's genes are matched to them by orthology.
Class: Organismal Systems > Digestive system

Genes:
* ECTR2_1400: 5-formyltetrahydrofolate cyclo-ligase [K01934; EC 6.3.3.2]
* ECTR2_1282: dihydrofolate reductase type 1 from Tn4003 [K00287; EC 1.5.1.3]
* ECTR2_1969: serine hydroxymethyltransferase (Serine methylase)(SHMT) [K00600; EC 2.1.2.1]
* thyA (ECTR2_1283): thymidylate synthase [K00560; EC 2.1.1.45]
